One subsystem of BiGG (Jingyi-Cai/OptME), a genome-scale metabolic model of an organism or community that the file does not name: 5 reactions.
The model file names no subsystems; reactions are grouped by the subsystem or pathway that their identifiers have in BiGG, VMH, KEGG or MetaCyc, so a group may be only a fragment of its pathway.

1. 5 Aminolevulinate mitochondrial transport
   5-Amino-4-oxopentanoate [cytosol] ⇌ 5-Amino-4-oxopentanoate [mitochondrion]

2. Protoporphyrinogen IX mitochondrial transport
   Protoporphyrinogen IX [cytosol] ⇌ Protoporphyrinogen IX [mitochondrion]

3. Protoporphyrinogen oxidase  mitochondrial, EC 1.3.3.4
   3 O2 + 2 Protoporphyrinogen IX → 6 H2O + 2 Protoporphyrin  (mitochondrion)

4. Ferrochelatase  mitochondrial, EC 4.99.1.1
   Fe2+ + Protoporphyrin → 2 H+ + Protoheme  (mitochondrion)

5. Fe(III) reduction (ascorbate)
   L-Ascorbate + 2 Iron (Fe3+) → Dehydroascorbate + 2 Fe2+ + 2 H+  (extracellular space)

Subsystem: Heme Biosynthesis